Path2Models BMID000000140404: Carbon fixation in photosynthetic organisms
Organism: Rattus norvegicus
18 reactions and 47 genes.
The model assigns no subsystems; reactions are grouped by the KEGG pathway of their KEGG reaction, so a group may be only a fragment of its pathway. Arrows are two-way because the pipeline did not curate directions.

1. D-fructose-1,6-bisphosphate D-glyceraldehyde-3-phosphate-lyase (glycerone-phosphate-forming) (MNXR2184_i), EC 4.1.2.13
   D-fructofuranose 1,6-bisphosphate(4-) <-> D-glyceraldehyde 3-phosphate + glycerone phosphate  (intracellular)
   Genes: Aldoa or Aldob or Aldoc or Aldoart2

2. D-glyceraldehyde-3-phosphate:NAD+ oxidoreductase (phosphorylating) (MNXR2549_i), EC 1.2.1.12, 1.2.1.13, 1.2.1.59
   H(+) + NADH(2-) + 3-phosphonato-D-glyceroyl phosphate(4-) <-> D-glyceraldehyde 3-phosphate + NAD(+) + phosphate  (intracellular)
   Genes: Gapdh or Gapdhl10 or 293876 or Gapdhl9 or Gapdhl6 or Gapdhl3 or 498019 or 498099 or Gapdh-ps118 or 500983 or Gapdhs or 685186 or 688783

3. D-glyceraldehyde-3-phosphate aldose-ketose-isomerase (MNXR5115_i), EC 5.3.1.1
   glycerone phosphate <-> D-glyceraldehyde 3-phosphate  (intracellular)
   Genes: Tpi1 or LOC246267 or Tpi1 or Tpi1l2 or Tpi1l1

4. Sedoheptulose-7-phosphate:D-glyceraldehyde-3-phosphate glycolaldehyde transferase (MNXR56324_i), EC 2.2.1.1
   sedoheptulose 7-phosphate(2-) + D-glyceraldehyde 3-phosphate <-> D-xylulose 5-phosphate(2-) + D-ribose 5-phosphate  (intracellular)
   Genes: Tktl2 or Tkt or Tktl1

5. D-ribose-5-phosphate aldose-ketose-isomerase (MNXR55894_i), EC 5.3.1.20, 5.3.1.6
   D-ribulose 5-phosphate(2-) <-> D-ribose 5-phosphate  (intracellular)
   Genes: Rpia

6. D-Ribulose-5-phosphate 3-epimerase (MNXR4653_i), EC 5.1.3.1
   D-xylulose 5-phosphate(2-) <-> D-ribulose 5-phosphate(2-)  (intracellular)
   Genes: Rpe

7. D-Fructose 6-phosphate:D-glyceraldehyde-3-phosphate glycolaldehyde transferase (MNXR35646_i), EC 2.2.1.1
   D-xylulose 5-phosphate(2-) + D-erythrose 4-phosphate(2-) <-> D-glyceraldehyde 3-phosphate + beta-D-fructofuranose 6-phosphate(2-)  (intracellular)
   Genes: Tktl2 or Tkt or Tktl1

8. D-glyceraldehyde-3-phosphate:NADP+ oxidoreductase (phosphorylating) (MNXR2550_i), EC 1.2.1.13, 1.2.1.59
   H(+) + 3-phosphonato-D-glyceroyl phosphate(4-) + NADPH <-> NADP(+) + D-glyceraldehyde 3-phosphate + phosphate  (intracellular)
   Genes: Gapdh or Gapdhl10 or 293876 or Gapdhl9 or Gapdhl6 or Gapdhl3 or 498019 or 498099 or Gapdh-ps118 or 500983 or Gapdhs or 685186 or 688783

9. (S)-Malate:NADP+ oxidoreductase(oxaloacetate-decarboxylating) (MNXR3471_i), EC 1.1.1.38, 1.1.1.39, 1.1.1.40, 4.1.1.3
   CO(2) + pyruvate + NADPH <-> NADP(+) + (S)-malate  (intracellular)
   Genes: Me1 or Me3

10. (S)-malate:NAD+ oxidoreductase (MNXR3464_i), EC 1.1.1.299, 1.1.1.37, 1.1.1.38
   H(+) + NADH(2-) + oxaloacetate <-> NAD(+) + (S)-malate  (intracellular)
   Genes: Mdh1 or Mdh2

11. (S)-malate:NAD+ oxidoreductase (decarboxylating) (MNXR3470_i), EC 1.1.1.38, 1.1.1.39, 1.1.1.40, 4.1.1.3
   NAD(+) + (S)-malate <-> NADH(2-) + CO(2) + pyruvate  (intracellular)
   Genes: Me2 or Me1 or Me3

12. ATP:oxaloacetate carboxy-lyase (transphosphorylating;phosphoenolpyruvate-forming) (MNXR4383_i), EC 4.1.1.49
   CO(2) + ADP + phosphoenolpyruvate <-> ATP + oxaloacetate  (intracellular)
   Genes: Pck2 or Pck1

13. L-Aspartate:2-oxoglutarate aminotransferase (MNXR32641_i), EC 2.6.1.1
   oxaloacetate + L-glutamate <-> 2-oxoglutarate + L-aspartate(1-)  (intracellular)
   Genes: Got1 or Got2 or Gpt2 or Gpt

14. L-Alanine:2-oxoglutarate aminotransferase (MNXR32635_i), EC 2.6.1.2
   pyruvate + L-glutamate <-> 2-oxoglutarate + L-alanine zwitterion  (intracellular)
   Genes: Gpt2 or Gpt or Agxt or Agxt2 or Got1 or Got2

15. phosphate:oxaloacetate carboxy-lyase (adding phosphate;phosphoenolpyruvate-forming) (MNXR4381_i), EC 4.1.1.31
   H(+) + oxaloacetate + phosphate <-> CO(2) + H2O + phosphoenolpyruvate  (intracellular)
   Genes: Pck2 or Pck1

16. D-Fructose-1,6-bisphosphate 1-phosphohydrolase (MNXR39683_i), EC 3.1.3.11
   H2O + D-fructofuranose 1,6-bisphosphate(4-) <-> beta-D-fructofuranose 6-phosphate(2-) + phosphate  (intracellular)
   Genes: Fbp2 or Fbp1 or Pfkl or Pfkp or Pfkm

17. Sedoheptulose 1,7-bisphosphate D-glyceraldehyde-3-phosphate-lyase (MNXR2186_i), EC 4.1.2.-, 4.1.2.13
   D-erythrose 4-phosphate(2-) + glycerone phosphate <-> sedoheptulose 1,7-bisphosphate(4-)  (intracellular)
   Genes: Aldoa or Aldob or Aldoc or Aldoart2

18. ATP:3-phospho-D-glycerate 1-phosphotransferase (MNXR4189_i), EC 2.7.2.3
   3-phosphonato-D-glyceroyl phosphate(4-) + ADP <-> 3-phospho-D-glycerate + ATP  (intracellular)
   Genes: Pgk1 or Pgk2 or Pgk1l1